One subsystem of AGORA 1.03 Fusobacterium mortiferum ATCC 9817, a genome-scale metabolic model of Fusobacterium mortiferum ATCC 9817: 19 reactions and 16 genes.

1. glucosamine-1-phosphate N-acetyltransferase, EC 2.3.1.157, 2.3.1.4
   Acetyl-CoA + D-Glucosamine 1-phosphate => N-Acetyl-D-glucosamine 1-phosphate + CoA + H+  (cytosol)
   Genes: 469616.3.peg.401

2. Hexadecanoyl(palmitoyl)-glycerol-3-phosphate O-acyltransferase
   Glycerol 3-phosphate + fa6coa,Iso-C16:0 CoA Isohexadecanoyl-CoA <=> 1-hexadecanoyl-sn-glycerol 3-phosphate + CoA  (cytosol)
   Genes: 469616.3.peg.117 and 469616.3.peg.380

3. phosphoglucosamine mutase, EC 5.4.2.10
   D-Glucosamine 1-phosphate <=> D-Glucosamine 6-phosphate  (cytosol)
   Genes: 469616.3.peg.144 or 469616.3.peg.2020

4. Stearoyl-glycerol-3-phosphate O-acyltransferase
   Glycerol 3-phosphate + Stearoyl-CoA (n-C18:0CoA) => 1-octadecanoyl-sn-glycerol 3-phosphate + CoA  (cytosol)
   Genes: 469616.3.peg.117 and 469616.3.peg.380

5. Tetradecanoyl-CoA(myristoyl)-glycerol-3-phosphate O-acyltransferase
   Glycerol 3-phosphate + Tetradecanoyl-CoA (n-C14:0CoA) <=> 1-tetradecanoyl-sn-glycerol 3-phosphate + CoA  (cytosol)
   Genes: 469616.3.peg.117 and 469616.3.peg.380

6. DTDP-4-Dehydrorhamnose 3, 5-Epimerase, EC 5.1.3.13
   dTDP-4-dehydro-6-deoxy-alpha-D-glucose(2-) => dTDP-4-dehydro-6-deoxy-L-mannose(2-)  (cytosol)
   Genes: 469616.3.peg.641

7. teichuronic acid n=45 unlinked GalNAc-GlcA repeated
   45 UDP-N-acetyl-D-galactosamine(2-) + 45 UDP-D-glucuronate <=> 45 H+ + teichuronic acid (GlcA + GalNac, 45 repeating unit) + 45 UDP + 45 UMP  (cytosol)
   Genes: 469616.3.peg.2263

8. UDP-N-acetylenolpyruvoylglucosamine reductase, EC 1.3.1.98
   H+ + NADPH + UDP-N-acetyl-3-O-(1-carboxyvinyl)-D-glucosamine => NADP+ + UDP-N-acetylmuramate  (cytosol)
   Genes: 469616.3.peg.2326

9. UDP-N-acetylmuramoyl-L-alanine synthetase, EC 6.3.2.8
   L-alanine + ATP + UDP-N-acetylmuramate => ADP + H+ + phosphate + UDP-N-acetylmuramoyl-L-alanine  (cytosol)
   Genes: 469616.3.peg.2325

10. UDP-N-acetylmuramoyl-L-alanyl-D-glutamate synthetase, EC 6.3.2.9
   ATP + D-Glutamate + UDP-N-acetylmuramoyl-L-alanine => ADP + H+ + phosphate + UDP-N-acetylmuramoyl-L-alanyl-D-glutamate  (cytosol)
   Genes: 469616.3.peg.2323

11. UDP-N-acetylmuramoyl-L-alanyl-D-glutamyl-meso-2,6-diaminopimelate synthetase, EC 6.3.2.13
   meso-2,6-Diaminoheptanedioate + ATP + UDP-N-acetylmuramoyl-L-alanyl-D-glutamate => ADP + H+ + phosphate + UDP-N-acetylmuramoyl-L-alanyl-D-gamma-glutamyl-meso-2,6-diaminopimelate  (cytosol)
   Genes: 469616.3.peg.2129

12. UDP-N-acetylmuramoyl-L-alanyl-D-glutamyl-meso-2,6-diaminopimeloyl-D-alanyl-D-alanine synthetase, EC 6.3.2.10
   D-Alanyl-D-alanine + ATP + UDP-N-acetylmuramoyl-L-alanyl-D-gamma-glutamyl-meso-2,6-diaminopimelate => ADP + H+ + phosphate + UDP-N-acetylmuramoyl-L-alanyl-D-glutamyl-meso-2,6-diaminopimeloyl-D-alanyl-D-alanine  (cytosol)
   Genes: 469616.3.peg.2321

13. phospho-N-acetylmuramoyl-pentapeptide-transferase (meso-2,6-diaminopimelate), EC 2.7.8.13
   Undecaprenyl phosphate + UDP-N-acetylmuramoyl-L-alanyl-D-glutamyl-meso-2,6-diaminopimeloyl-D-alanyl-D-alanine => Undecaprenyl-diphospho-N-acetylmuramoyl-L-alanyl-D-glutamyl-meso-2,6-diaminopimeloyl-D-alanyl-D-alanine + UMP  (cytosol)
   Genes: 469616.3.peg.2322

14. UDP-N-acetylglucosamine-N-acetylmuramyl-(pentapeptide)pyrophosphoryl-undecaprenol N-acetylglucosamine transferase, EC 2.4.1.227
   UDP-N-acetyl-alpha-D-glucosamine(2-) + Undecaprenyl-diphospho-N-acetylmuramoyl-L-alanyl-D-glutamyl-meso-2,6-diaminopimeloyl-D-alanyl-D-alanine => H+ + Undecaprenyl-diphospho-N-acetylmuramoyl-(N-acetylglucosamine)-L-ala-D-glu-meso-2,6-diaminopimeloyl-D-ala-D-ala + UDP  (cytosol)
   Genes: 469616.3.peg.2324

15. Peptidoglycan subunit synthesis
   Peptidoglycan polymer (n-1 subunits) + H+ + Undecaprenyl-diphospho-N-acetylmuramoyl-(N-acetylglucosamine)-L-ala-D-glu-meso-2,6-diaminopimeloyl-D-ala-D-ala => Peptidoglycan polymer (n subunits) + CO2 + Undecaprenyl diphosphate  (cytosol)
   Genes: 469616.3.peg.222

16. undecaprenyl-diphosphatase
   H2O + Undecaprenyl diphosphate => H+ + phosphate + Undecaprenyl phosphate  (cytosol)
   Genes: 469616.3.peg.832

17. phospho-N-acetylmuramoyl-pentapeptide-transferase (gamma-glutamate), EC 2.7.8.13
   UDP-N-acetylmuramoyl-L-alanyl-gamma-D-glutamyl-L-lysyl-D-alanyl-D-alanine + Undecaprenyl phosphate => Undecaprenyl-diphospho-N-acetylmuramoyl-L-alanyl-gamma-D-glutamyl-L-lysyl-D-alanyl-D-alanine + UMP  (cytosol)
   Genes: 469616.3.peg.2322

18. UDP-N-acetylglucosamine-N-acetylmuramyl-(pentapeptide)pyrophosphoryl-undecaprenol N-acetylglucosamine transferase, EC 2.4.1.227
   Undecaprenyl-diphospho-N-acetylmuramoyl-L-alanyl-gamma-D-glutamyl-L-lysyl-D-alanyl-D-alanine + UDP-N-acetyl-alpha-D-glucosamine(2-) => H+ + Undecaprenyl-diphospho-N-acetylmuramoyl-(N-acetylglucosamine)-L-alanyl-gamma-D-glutamyl-L-lysyl-D-alanyl-D-alanine + UDP  (cytosol)
   Genes: 469616.3.peg.2324

19. Undecaprenyl diphosphate synthase, EC 2.5.1, 2.5.1.31, 2.5.1.
   Farnesyl diphosphate + 8 Isopentenyl diphosphate => 8 Diphosphate + Undecaprenyl diphosphate  (cytosol)

Genes: 469616.3.peg.401, 469616.3.peg.117, 469616.3.peg.380, 469616.3.peg.2322, 469616.3.peg.222, 469616.3.peg.144, 469616.3.peg.2020, 469616.3.peg.641, 469616.3.peg.2263, 469616.3.peg.2129, 469616.3.peg.2324, 469616.3.peg.2323, 469616.3.peg.2325, 469616.3.peg.2326, 469616.3.peg.832, 469616.3.peg.2321

Subsystem: Cell wall biosynthesis